Glutamicibacter_sp_S15_bc15_testmultiplegenomes (TheMEMOLab/SalmonMicrobialGenomeAtlas_SMGA): Purine catabolism
Organism: an organism or community that the file does not name
14 reactions and 17 genes.

reaction | equation | compartment | EC | gene rule | PMID
5-Hydroxyisourate amidohydrolase | 5-Hydroxyisourate + H2O <=> 5-Hydroxy-2-oxo-4-ureido-2,5-dihydro-1H-imidazole-5-carboxylate + H+ | cytosol | - | Glutamicibacter_sp._S15_bc15__testmultiplegenomes.RAST.CDS.438 | -
Adenosine Deaminase | Adenosine + H2O + H+ => Inosine + Ammonium | cytosol | 3.5.4.4 | Glutamicibacter_sp._S15_bc15__testmultiplegenomes.RAST.CDS.1272 or Glutamicibacter_sp._S15_bc15__testmultiplegenomes.RAST.CDS.1179 | -
Purine-Nucleoside Phosphorylase (Inosine) | Inosine + phosphate <=> Hypoxanthine + alpha-D-Ribose 1-phosphate | cytosol | 2.4.2.1, 2.4.2.15 | Glutamicibacter_sp._S15_bc15__testmultiplegenomes.RAST.CDS.1355 | -
Purine-Nucleoside Phosphorylase (Deoxyinosine) | Deoxyinosine + phosphate <=> 2-Deoxy-D-ribose 1-phosphate + Hypoxanthine | cytosol | 2.4.2.1, 2.4.2.4 | Glutamicibacter_sp._S15_bc15__testmultiplegenomes.RAST.CDS.1355 | -
Purine-Nucleoside Phosphorylase (Deoxyadenosine) | 2-deoxyadenosine + phosphate <=> 2-Deoxy-D-ribose 1-phosphate + Adenine | cytosol | 2.4.2.1 | Glutamicibacter_sp._S15_bc15__testmultiplegenomes.RAST.CDS.1355 | -
Purine-Nucleoside Phosphorylase (Deoxyguanosine) | Deoxyguanosine + phosphate <=> 2-Deoxy-D-ribose 1-phosphate + Guanine | cytosol | 2.4.2.1, 2.4.2.4 | Glutamicibacter_sp._S15_bc15__testmultiplegenomes.RAST.CDS.1355 | -
Guanine Deaminase | Guanine + H2O + H+ => Ammonium + Xanthine | cytosol | 3.5.4.3 | Glutamicibacter_sp._S15_bc15__testmultiplegenomes.RAST.CDS.2927 or Glutamicibacter_sp._S15_bc15__testmultiplegenomes.RAST.CDS.3843 | -
Xanthine phosphoribosyltransferase, reversible | Diphosphate + Xanthosine 5-phosphate <=> 5-Phospho-alpha-D-ribose 1-diphosphate + Xanthine | cytosol | - | Glutamicibacter_sp._S15_bc15__testmultiplegenomes.RAST.CDS.1785 | -
Xanthine:NAD+ Oxidoreductase | H2O + NAD+ + Xanthine => H+ + NADH + Urate | cytosol | - | Glutamicibacter_sp._S15_bc15__testmultiplegenomes.RAST.CDS.3839 and (Glutamicibacter_sp._S15_bc15__testmultiplegenomes.RAST.CDS.3838 or Glutamicibacter_sp._S15_bc15__testmultiplegenomes.RAST.CDS.3837) and Glutamicibacter_sp._S15_bc15__testmultiplegenomes.RAST.CDS.3839 | -
Purine-Nucleoside Phosphorylase (Guanosine) | Guanosine + phosphate <=> Guanine + alpha-D-Ribose 1-phosphate | cytosol | 2.4.2.1, 2.4.2.15 | Glutamicibacter_sp._S15_bc15__testmultiplegenomes.RAST.CDS.1355 | -
adenosine hydrolase | Adenosine + H2O => Adenine + D-ribose | cytosol | 3.2.2.1, 3.2.2.7, 3.2.2.8 | Glutamicibacter_sp._S15_bc15__testmultiplegenomes.RAST.CDS.546 | -
allantoinase | Allantoin + H2O => allantoate + H+ | cytosol | 3.5.2.5 | Glutamicibacter_sp._S15_bc15__testmultiplegenomes.RAST.CDS.246 | -
5-Nucleotidase (IMP) | H2O + IMP => Inosine + phosphate | cytosol | 3.1.3.5, 3.1.3.99 | (Glutamicibacter_sp._S15_bc15__testmultiplegenomes.RAST.CDS.800 or Glutamicibacter_sp._S15_bc15__testmultiplegenomes.RAST.CDS.1020) or (Glutamicibacter_sp._S15_bc15__testmultiplegenomes.RAST.CDS.3368 or Glutamicibacter_sp._S15_bc15__testmultiplegenomes.RAST.CDS.1278) | -
Guanosine 5-Triphosphate Pyrophosphohydrolase | GTP + H2O => GMP + H+ + Diphosphate | cytosol | - | Glutamicibacter_sp._S15_bc15__testmultiplegenomes.RAST.CDS.1274 | -